# Triacylglycerol Metabolism TG(10:0/10:0/16:0) (SMP0006721, PW007579)

Organism: Saccharomyces cerevisiae
Category: Metabolite Pathway / Metabolic

## Description
A triglyceride (TG, triacylglycerol, TAG, or triacylglyceride) is an ester derived from glycerol and three fatty acids. The biosynthesis of triacylglycerol is localized to the endoplasmic reticulum membrane and starts with glycerol 3-phosphate reacting with acyl-CoA through a glycerol-3-phosphate O-acyltransferase resulting in the release of lysophosphatidic acid (LPA). This, in turn, reacts with an acyl-CoA through a lipase complex resulting in the release of CoA and phosphatidic acid. Phosphatidic acid reacts with water through a phosphatidic acid phosphohydrolase 1 resulting in the release of a phosphate and a diacylglycerol. This reaction can be reversed through a CTP-dependent diacylglycerol kinase. The diacylglycerol reacts in the endoplasmic reticulum with an acyl-CoA through a diacylglycerol O-acyltransferase resulting in the release of coenzyme A and a triacylglycerol. Triacylglycerol metabolism begins with a reaction with water through lipase resulting in the release of a fatty acid, hydrogen ion, and a diacylglycerol. Diacylglycerol then reacts with a lipase 3 resulting in the release of a fatty acid and a monoacylglycerol. Monoacylglycerol reacts with monoglyceride lipase resulting in the release of a fatty acid in glycerol.

## Reactions and transport
1. long-chain fatty acyl-CoA + Glycerol 3-phosphate => Coenzyme A + LPA(10:0/0:0); enzyme: Glycerol-3-phosphate O-acyltransferase (GPT2, SCT1); EC 2.3.1.15,2.3.1.42
2. LPA(10:0/0:0) + long-chain fatty acyl-CoA => Coenzyme A + PA(10:0/16:0); enzyme: oleoyl-CoA: lysophosphatidate acyltransferase (LOA1, ALE1, TGL4, SLC1, TGL5); EC 2.3.1.23,2.3.1.51
3. Water + PA(10:0/16:0) => DG(10:0/16:0/0:0) + Phosphate; enzyme: Phosphatidic acid phosphohydrolase 1 (PAH1); EC 3.1.3.4
4. DG(10:0/16:0/0:0) + Water => Palmitic acid + Hydrogen Ion + MG(10:0/0:0/0:0); enzyme: Lipase 3 (TGL3); EC 3.1.1.3
5. DG(10:0/16:0/0:0) + MG(10:0/0:0/0:0) => TG(10:0/10:0/16:0)
6. Water + TG(10:0/10:0/16:0) => DG(10:0/16:0/0:0) + Hydrogen Ion + Fatty Acid; enzyme: triacylglycerol lipase complex (TGL3, TGL4, TGL5, TGL1, TGL2); EC 3.1.1.13
7. DG(10:0/16:0/0:0) + Cytidine triphosphate => CDP + PA(10:0/16:0) + Hydrogen Ion; enzyme: CTP-dependent diacylglycerol kinase 1 (DGK1); EC 2.7.1.174
8. DG(10:0/16:0/0:0) + long-chain fatty acyl-CoA => Coenzyme A + TG(10:0/10:0/16:0); enzyme: Diacylglycerol O-acyltransferase 1 (DGA1); EC 2.3.1.20,2.3.1.22
9. Water + MG(10:0/0:0/0:0) => Glycerol + Palmitic acid + Hydrogen Ion; enzyme: Monoglyceride lipase (YJU3); EC 3.1.1.23
10. long-chain fatty acyl-CoA + Glycerol 3-phosphate => Coenzyme A + LPA(10:0/0:0); enzyme: glycerol-3-phosphate O-acyltransferase / dihydroxyacetone phosphate acyltransferase (GPT2); EC 2.3.1.15,2.3.1.42

## Proteins
Lipase 3 (TGL3, P40308); Lipase 2 (TGL2, P54857); Lipase 5 (TGL5, Q12043); Lipase 4 (TGL4, P36165); Diacylglycerol O-acyltransferase 1 (DGA1, Q08650); Sterol esterase TGL1 (TGL1, P34163); Monoglyceride lipase (YJU3, P28321); Glycerol-3-phosphate O-acyltransferase 2 (GPT2, P36148); Glycerol-3-phosphate O-acyltransferase 1 (SCT1, P32784); acyl-CoA:lyso-phospholipid acyltransferase (ALE1, Q08548); Probable 1-acyl-sn-glycerol-3-phosphate acyltransferase (SLC1, P33333); Lysophosphatidic acid:oleoyl-CoA acyltransferase 1 (LOA1, Q06508); glycerol-3-phosphate O-acyltransferase / dihydroxyacetone phosphate acyltransferase (GPT2, P36148); CTP-dependent diacylglycerol kinase 1 (DGK1, Q12382); Phosphatidic acid phosphohydrolase 1 (PAH1, P32567)

## Metabolites
CDP; Coenzyme A; Cytidine triphosphate; DG(10:0/16:0/0:0); Fatty Acid; Glycerol; Glycerol 3-phosphate; Hydrogen Ion; LPA(10:0/0:0); MG(10:0/0:0/0:0); PA(10:0/16:0); Palmitic acid; Phosphate; TG(10:0/10:0/16:0); Water; long-chain fatty acyl-CoA

## References
PMID 10515935, PMID 16916618, PMID 16267052, PMID 11544256, PMID 8196765, PMID 24374639, PMID 7608137, PMID 1332308, PMID 9169874, PMID 8972579, PMID 8203164, PMID 8408076, PMID 9169867, PMID 9200815